A KEGG organism pathway
Organism: Escherichia coli O25b:K100:H4-ST131 EC958 (UPEC) (Prokaryotes > Bacteria > Enterobacteria > Escherichia)
Genes are placed on KEGG's reference pathway by orthology. The organism may not use every step.

[Reaction sequence 1]
1. L-Glutamate => 4-Aminobutanoate. L-Glutamate <=> 4-Aminobutanoate + CO2 (R00261, EC 4.1.1.15). Catalysed by glutamate decarboxylase: gadB (EC958_1756), gadA (EC958_3921).
2. 4-Aminobutanoate <=> Succinate semialdehyde. 4-Aminobutanoate + 2-Oxoglutarate <=> Succinate semialdehyde + L-Glutamate (R01648, EC 2.6.1.19). Catalysed by 4-aminobutyrate aminotransferase / (S)-3-amino-2-methylpropionate transaminase / 5-aminovalerate transaminase: gabT (EC958_2926).
3. Succinate semialdehyde => Succinate. Succinate semialdehyde + NAD+ + H2O <=> Succinate + NADH + H+ (R00713, EC 1.2.1.16, 1.2.1.24). Catalysed by succinate-semialdehyde dehydrogenase / glutarate-semialdehyde dehydrogenase: gabD (EC958_2925); succinate-semialdehyde dehydrogenase: yneI (EC958_1781). Alternatively: Succinate semialdehyde + NADP+ + H2O <=> Succinate + NADPH + H+ (R00714, EC 1.2.1.16, 1.2.1.79). Catalysed by succinate-semialdehyde dehydrogenase / glutarate-semialdehyde dehydrogenase: gabD; succinate-semialdehyde dehydrogenase: yneI.

[Further reactions]
* Acetyl-CoA <=> Acetoacetyl-CoA. 2 Acetyl-CoA <=> CoA + Acetoacetyl-CoA (R00238, EC 2.3.1.9). Catalysed by acetyl-CoA C-acetyltransferase: atoB (EC958_2561), yqeF (EC958_3144).
* Acetoacetyl-CoA <=> Acetoacetate. Acetoacetyl-CoA + Acetate <=> Acetoacetate + Acetyl-CoA (R01359, EC 2.8.3.8). Catalysed by acetate CoA/acetoacetate CoA-transferase alpha subunit: atoD (EC958_2558); acetate CoA/acetoacetate CoA-transferase beta subunit: atoA (EC958_2559); acetate CoA-transferase: ydiF (EC958_1914).
* Succinate <=> Fumarate. Quinone + Succinate <=> Hydroquinone + Fumarate (R02164, EC 1.3.5.1). Catalysed by succinate dehydrogenase flavoprotein subunit: sdhA (EC958_0838); succinate dehydrogenase iron-sulfur subunit: sdhB (EC958_0839); succinate dehydrogenase cytochrome b subunit: sdhC (EC958_0836); succinate dehydrogenase membrane anchor subunit: sdhD (EC958_0837); succinate dehydrogenase flavoprotein subunit: frdA (EC958_4645); succinate dehydrogenase iron-sulfur subunit: frdB (EC958_4644); succinate dehydrogenase subunit C: frdC (EC958_4643); succinate dehydrogenase subunit D: frdD (EC958_4642).
* Pyruvate => Acetyl-CoA. Acetyl-CoA + Formate <=> CoA + Pyruvate (R00212, EC 2.3.1.54). Catalysed by formate C-acetyltransferase: pflB (EC958_1059), tdcE (EC958_3517).
* Pyruvate => (S)-2-Acetolactate. (S)-2-Acetolactate + CO2 <=> 2 Pyruvate (R00226, EC 2.2.1.6). Catalysed by acetolactate synthase I/II/III large subunit: ilvI (EC958_0217), ilvB (EC958_4148), ilvG (EC958_4232); acetolactate synthase I/III small subunit: ilvH (EC958_0218), ilvN (EC958_4147); acetolactate synthase II small subunit: ilvM (EC958_4233).
* (R)-Acetoin <=> (R,R)-Butane-2,3-diol. (R,R)-Butane-2,3-diol + NAD+ <=> (R)-Acetoin + NADH + H+ (R02946, EC 1.1.1.4). Catalysed by meso-butanediol dehydrogenase / (S,S)-butanediol dehydrogenase / diacetyl reductase: EC958_0692.
* Diacetyl => (R)-Acetoin. (R)-Acetoin + NAD+ <=> Diacetyl + NADH + H+ (R02855, EC 1.1.1.303). Catalysed by meso-butanediol dehydrogenase / (S,S)-butanediol dehydrogenase / diacetyl reductase: EC958_0692.
* Diacetyl => (S)-Acetoin. Diacetyl + NADH + H+ <=> (S)-Acetoin + NAD+ (R09078, EC 1.1.1.304). Catalysed by meso-butanediol dehydrogenase / (S,S)-butanediol dehydrogenase / diacetyl reductase: EC958_0692.
* (S)-Acetoin <=> (S,S)-Butane-2,3-diol. (S,S)-Butane-2,3-diol + NAD+ <=> (S)-Acetoin + NADH + H+ (R03707, EC 1.1.1.76). Catalysed by meso-butanediol dehydrogenase / (S,S)-butanediol dehydrogenase / diacetyl reductase: EC958_0692.
* Pyruvate => Acetyl-CoA. 2 Reduced ferredoxin + Acetyl-CoA + CO2 + 2 H+ <=> 2 Oxidized ferredoxin + Pyruvate + CoA (R01196, EC 1.2.7.1). Catalysed by pyruvate-ferredoxin/flavodoxin oxidoreductase: ydbK (EC958_1680).
* Butanal => Butanoyl-CoA. Butanal + CoA + NAD+ <=> Butanoyl-CoA + NADH + H+ (R01172, EC 1.2.1.10). Catalysed by acetaldehyde dehydrogenase / alcohol dehydrogenase: adhE (EC958_1514); acetaldehyde dehydrogenase: EC958_0495.
* Butanoyl-CoA <=> Butanoic acid. Butanoyl-CoA + Acetate <=> Butanoic acid + Acetyl-CoA (R01179, EC 2.8.3.8). Catalysed by acetate CoA/acetoacetate CoA-transferase alpha subunit: atoD; acetate CoA/acetoacetate CoA-transferase beta subunit: atoA; acetate CoA-transferase: ydiF.
* Crotonoyl-CoA <=> (S)-3-Hydroxybutanoyl-CoA. (S)-3-Hydroxybutanoyl-CoA <=> Crotonoyl-CoA + H2O (R03026, EC 4.2.1.150, 4.2.1.17). Catalysed by short-chain-enoyl-CoA hydratase: EC958_4508, EC958_4697; 3-hydroxyacyl-CoA dehydrogenase / enoyl-CoA hydratase / 3-hydroxybutyryl-CoA epimerase: EC958_2675; 3-hydroxyacyl-CoA dehydrogenase / enoyl-CoA hydratase / 3-hydroxybutyryl-CoA epimerase / enoyl-CoA isomerase: fadB (EC958_4326).
* (S)-3-Hydroxybutanoyl-CoA <=> Acetoacetyl-CoA. (S)-3-Hydroxybutanoyl-CoA + NAD+ <=> Acetoacetyl-CoA + NADH + H+ (R01975, EC 1.1.1.35). Catalysed by 3-hydroxyacyl-CoA dehydrogenase / enoyl-CoA hydratase / 3-hydroxybutyryl-CoA epimerase: EC958_2675; 3-hydroxyacyl-CoA dehydrogenase / enoyl-CoA hydratase / 3-hydroxybutyryl-CoA epimerase / enoyl-CoA isomerase: fadB.
* (S)-3-Hydroxybutanoyl-CoA <=> (R)-3-Hydroxybutanoyl-CoA (R03276, EC 5.1.2.3). Catalysed by 3-hydroxyacyl-CoA dehydrogenase / enoyl-CoA hydratase / 3-hydroxybutyryl-CoA epimerase: EC958_2675; 3-hydroxyacyl-CoA dehydrogenase / enoyl-CoA hydratase / 3-hydroxybutyryl-CoA epimerase / enoyl-CoA isomerase: fadB.
* 4-Hydroxybutanoic acid <=> Succinate semialdehyde. 4-Hydroxybutanoic acid + NAD+ <=> Succinate semialdehyde + NADH + H+ (R01644, EC 1.1.1.61). Catalysed by 4-hydroxybutyrate dehydrogenase / sulfolactaldehyde 3-reductase: yihU (EC958_4354).
* meso-2,3-Butanediol <=> (R)-Acetoin. meso-2,3-Butanediol + NAD+ <=> (R)-Acetoin + NADH + H+ (R10505, EC 1.1.1.-). Catalysed by meso-butanediol dehydrogenase / (S,S)-butanediol dehydrogenase / diacetyl reductase: EC958_0692.

Name of this pathway: Butanoate metabolism - Escherichia coli O25b:K100:H4-ST131 EC958 (UPEC)
KEGG pathway ecos00650
Class: Metabolism > Carbohydrate metabolism

[Modules complete in this genome]
* GABA (gamma-Aminobutyrate) shunt (M00027)
